Purine synthesis in Coprococcus eutactus ATCC 27759
Subsystem of AGORA2 Coprococcus eutactus ATCC 27759, a genome-scale metabolic model of Coprococcus eutactus ATCC 27759, version 2.01. It holds 11 reactions and 11 genes.

1. adenylsuccinate lyase, EC 4.3.2.2
   N6-(1,2-Dicarboxyethyl)-AMP <-> AMP + Fumarate  (cytosol)
   Genes: 411474.6.peg.503

2. adenylosuccinate lyase, EC 4.3.2.2
   (S)-2-[5-Amino-1-(5-phospho-D-ribosyl)imidazole-4-carboxamido]succinate <-> 5-Amino-1-(5-Phospho-D-ribosyl)imidazole-4-carboxamide + Fumarate  (cytosol)
   Genes: 411474.6.peg.503

3. Phosphoribosylaminoimidazolecarboxamide Formyltransferase, EC 2.1.2.3
   10-Formyltetrahydrofolate + 5-Amino-1-(5-Phospho-D-ribosyl)imidazole-4-carboxamide <-> 5-Formamido-1-(5-phospho-D-ribosyl)imidazole-4-carboxamide + 5,6,7,8-Tetrahydrofolate  (cytosol)
   Genes: 411474.6.1171_12.peg

4. IMP Cyclohydrolase, EC 2.1.2.3, 3.5.4.10
   Water + IMP <-> 5-Formamido-1-(5-phospho-D-ribosyl)imidazole-4-carboxamide  (cytosol)
   Genes: 411474.6.1172.peg

5. Glutamine Phosphoribosyldiphosphate Amidotransferase, EC 2.4.2.14
   L-glutamine + Water + 5-Phospho-alpha-D-ribose 1-diphosphate -> L-glutamate + Diphosphate + 5-Phospho-beta-D-ribosylamine  (cytosol)
   Genes: 411474.6.501.peg or 411474.6.765.peg

6. phosphoribosylglycinamide synthetase, EC 6.3.4.13
   ATP + Glycine + 5-Phospho-beta-D-ribosylamine -> ADP + N1-(5-Phospho-D-ribosyl)glycinamide + proton + hydrogenphosphate  (cytosol)
   Genes: 411474.6.240.peg

7. phosphoribosylglycinamide formyltransferase, irreversible, EC 2.1.2.2
   10-Formyltetrahydrofolate + N1-(5-Phospho-D-ribosyl)glycinamide -> N2-Formyl-N1-(5-phospho-D-ribosyl)glycinamide + proton + 5,6,7,8-Tetrahydrofolate  (cytosol)
   Genes: 411474.6.241_3.peg

8. Phosphoribosylformylglycinamidine Synthase, EC 6.3.5.3
   ATP + N2-Formyl-N1-(5-phospho-D-ribosyl)glycinamide + L-glutamine + Water -> ADP + 2-(Formamido)-N1-(5-phospho-D-ribosyl)acetamidine + L-glutamate + proton + hydrogenphosphate  (cytosol)
   Genes: 411474.6.184_5_6.peg or 411474.6.184_5_6.peg

9. phosphoribosylaminoimidazole synthase, EC 6.3.3.1
   ATP + 2-(Formamido)-N1-(5-phospho-D-ribosyl)acetamidine -> ADP + 5-amino-1-(5-phospho-D-ribosyl)imidazole + 2 proton + hydrogenphosphate  (cytosol)
   Genes: 411474.6.242_8.peg

10. Phosphoribosylaminoimidazole carboxylase, EC 4.1.1.21
   5-amino-1-(5-phospho-D-ribosyl)imidazole + ATP + Bicarbonate -> 5-amino-1-(5-phospho-D-ribosyl)imidazole-4-carboxylate + ADP + proton + hydrogenphosphate  (cytosol)
   Genes: 411474.6.251_22.peg

11. phosphoribosylaminoimidazolesuccinocarboxamide synthase, EC 6.3.2.6
   5-amino-1-(5-phospho-D-ribosyl)imidazole-4-carboxylate + L-aspartate + ATP -> (S)-2-[5-Amino-1-(5-phospho-D-ribosyl)imidazole-4-carboxamido]succinate + ADP + proton + hydrogenphosphate  (cytosol)
   Genes: 411474.6.849_10.peg

Genes: 411474.6.peg.503, 411474.6.1171_12.peg, 411474.6.251_22.peg, 411474.6.241_3.peg, 411474.6.501.peg, 411474.6.765.peg, 411474.6.1172.peg, 411474.6.240.peg, 411474.6.242_8.peg, 411474.6.849_10.peg, 411474.6.184_5_6.peg